One subsystem of 40091.23 (emmamglass/PATHGENN), a genome-scale metabolic model of Helcococcus kunzii: 5 reactions and 8 genes.
The model file names no subsystems; reactions are grouped by the subsystem or pathway that their identifiers have in BiGG, VMH, KEGG or MetaCyc, so a group may be only a fragment of its pathway.
Identifiers like pprt:ET464_04440 are KEGG genes, often of other species, which seem to stand in for this genome's matching genes.

reaction | equation | compartment | EC | gene rule | PMID
Phosphatidylglycerol:Membrane-Derived-Oligosaccharide-D-Glucose Glycerophosphotransferase | Phosphatidylglycerol + Diglucosyl-diacylglycerol ⇌ Glycerophosphoglycoglycerolipid + 1,2-Diacyl-sn-glycerol | cytosol | 2.7.8.20 | pprt:ET464_04440 | -
ATP:1,2-diacylglycerol 3-phosphotransferase | 1,2-Diacyl-sn-glycerol + ATP ⇌ 1,2-diacyl-sn-glycerol 3-phosphate + ADP + H+ | cytosol | 2.7.1.107 | fma:FMG_0734 or fsa:C5Q98_01770 or hli:HLI_09795 or apr:Apre_0330 | -
UDPglucose:1,2-diacylglycerol 3-D-glucosyltransferase | UDP-glucose + 1,2-Diacyl-sn-glycerol ⇌ Glcbeta1->3acyl2Gro + UDP | cytosol | 2.4.1.157, 2.4.1.336 | pdo:PSDT_1127 | -
D-Glyceraldehyde:Nad+ Oxidoreductase | H2O + NAD + D-Glyceraldehyde → NADH + 2 H+ + Glycerate | cytosol | 1.2.1.3 | dho:Dia5BBH33_02840 | -
Sn-Glycerol-3-Phosphate Phosphohydrolase | Glycerol-3-phosphate + H2O → Glycerol + Phosphate | cytosol | 3.1.3.21 | vig:BKP57_15180 | -

Subsystem: Glycerolipid metabolism